# Biosynthesis of amino acids - Homoserinimonas hongtaonis
KEGG pathway salc01230
Organism: Homoserinimonas hongtaonis (Prokaryotes > Bacteria > Actinomycetota > Homoserinimonas)
Derived from the reference map by orthology, which does not show that the pathway is active here.
Class: Pathway map

[Valine/isoleucine biosynthesis, pyruvate => valine / 2-oxobutanoate => isoleucine (module M00019, complete in this genome)]
1. Pyruvate => (S)-2-Acetolactate. (S)-2-Acetolactate + CO2 <=> 2 Pyruvate (R00226, EC 2.2.1.6). Catalysed by acetolactate synthase I/II/III large subunit: C2138_09300; acetolactate synthase I/III small subunit: C2138_09295.
2. (S)-2-Acetolactate <=> 3-Hydroxy-3-methyl-2-oxobutanoic acid (R05071, EC 1.1.1.86). Catalysed by ketol-acid reductoisomerase: C2138_09290.
3. 3-Hydroxy-3-methyl-2-oxobutanoic acid => (R)-2,3-Dihydroxy-3-methylbutanoate. (R)-2,3-Dihydroxy-3-methylbutanoate + NADP+ <=> 3-Hydroxy-3-methyl-2-oxobutanoic acid + NADPH + H+ (R04440, EC 1.1.1.86). Catalysed by ketol-acid reductoisomerase: C2138_09290.
* Alternative to steps 2-3: (S)-2-Acetolactate => (R)-2,3-Dihydroxy-3-methylbutanoate. (R)-2,3-Dihydroxy-3-methylbutanoate + NADP+ <=> (S)-2-Acetolactate + NADPH + H+ (R04439, EC 1.1.1.86). Catalysed by ketol-acid reductoisomerase: C2138_09290.
4. (R)-2,3-Dihydroxy-3-methylbutanoate => 3-Methyl-2-oxobutanoic acid. (R)-2,3-Dihydroxy-3-methylbutanoate <=> 3-Methyl-2-oxobutanoic acid + H2O (R04441, EC 4.2.1.9). Catalysed by dihydroxy-acid dehydratase: ilvD (C2138_09305).
5. 3-Methyl-2-oxobutanoic acid <=> L-Valine. L-Valine + 2-Oxoglutarate <=> 3-Methyl-2-oxobutanoic acid + L-Glutamate (R01214, EC 2.6.1.42). Catalysed by branched-chain amino acid aminotransferase: C2138_09215.
6. New starting compound: 2-Oxobutanoate => (S)-2-Aceto-2-hydroxybutanoate. Pyruvate + 2-Oxobutanoate <=> (S)-2-Aceto-2-hydroxybutanoate + CO2 (R08648, EC 2.2.1.6). Catalysed by acetolactate synthase I/II/III large subunit: C2138_09300; acetolactate synthase I/III small subunit: C2138_09295.
7. (S)-2-Aceto-2-hydroxybutanoate <=> (R)-3-Hydroxy-3-methyl-2-oxopentanoate (R05069, EC 1.1.1.86). Catalysed by ketol-acid reductoisomerase: C2138_09290.
8. (R)-3-Hydroxy-3-methyl-2-oxopentanoate => (R)-2,3-Dihydroxy-3-methylpentanoate. (R)-2,3-Dihydroxy-3-methylpentanoate + NADP+ <=> (R)-3-Hydroxy-3-methyl-2-oxopentanoate + NADPH + H+ (R05068, EC 1.1.1.86). Catalysed by ketol-acid reductoisomerase: C2138_09290.
9. (R)-2,3-Dihydroxy-3-methylpentanoate => (S)-3-Methyl-2-oxopentanoic acid. (R)-2,3-Dihydroxy-3-methylpentanoate <=> (S)-3-Methyl-2-oxopentanoic acid + H2O (R05070, EC 4.2.1.9). Catalysed by dihydroxy-acid dehydratase: ilvD.
10. (S)-3-Methyl-2-oxopentanoic acid <=> L-Isoleucine. L-Isoleucine + 2-Oxoglutarate <=> (S)-3-Methyl-2-oxopentanoic acid + L-Glutamate (R02199, EC 2.6.1.42). Catalysed by branched-chain amino acid aminotransferase: C2138_09215.

[Lysine biosynthesis, succinyl-DAP pathway, aspartate => lysine (module M00016, complete in this genome)]
1. L-Aspartate => 4-Phospho-L-aspartate. ATP + L-Aspartate <=> ADP + 4-Phospho-L-aspartate (R00480, EC 2.7.2.4). Catalysed by aspartate kinase: C2138_10410.
2. 4-Phospho-L-aspartate => L-Aspartate 4-semialdehyde. L-Aspartate 4-semialdehyde + Orthophosphate + NADP+ <=> 4-Phospho-L-aspartate + NADPH + H+ (R02291, EC 1.2.1.11). Catalysed by aspartate-semialdehyde dehydrogenase: C2138_10405.
3. L-Aspartate 4-semialdehyde => (2S,4S)-4-Hydroxy-2,3,4,5-tetrahydrodipicolinate. L-Aspartate 4-semialdehyde + Pyruvate <=> (2S,4S)-4-Hydroxy-2,3,4,5-tetrahydrodipicolinate + H2O (R10147, EC 4.3.3.7). Catalysed by 4-hydroxy-tetrahydrodipicolinate synthase: dapA (C2138_04485).
4. (2S,4S)-4-Hydroxy-2,3,4,5-tetrahydrodipicolinate => 2,3,4,5-Tetrahydrodipicolinate. 2,3,4,5-Tetrahydrodipicolinate + NAD+ + H2O <=> (2S,4S)-4-Hydroxy-2,3,4,5-tetrahydrodipicolinate + NADH + H+ (R04198, EC 1.17.1.8). Catalysed by 4-hydroxy-tetrahydrodipicolinate reductase: C2138_04465. Alternatively: 2,3,4,5-Tetrahydrodipicolinate + NADP+ + H2O <=> (2S,4S)-4-Hydroxy-2,3,4,5-tetrahydrodipicolinate + NADPH + H+ (R04199, EC 1.17.1.8). Catalysed by 4-hydroxy-tetrahydrodipicolinate reductase: C2138_04465.
5. 2,3,4,5-Tetrahydrodipicolinate => N-Succinyl-2-L-amino-6-oxoheptanedioate. Succinyl-CoA + 2,3,4,5-Tetrahydrodipicolinate + H2O <=> CoA + N-Succinyl-2-L-amino-6-oxoheptanedioate (R04365, EC 2.3.1.117). Catalysed by 2,3,4,5-tetrahydropyridine-2,6-dicarboxylate N-succinyltransferase: dapD (C2138_09400).
6. N-Succinyl-2-L-amino-6-oxoheptanedioate => N-Succinyl-LL-2,6-diaminoheptanedioate. N-Succinyl-LL-2,6-diaminoheptanedioate + 2-Oxoglutarate <=> N-Succinyl-2-L-amino-6-oxoheptanedioate + L-Glutamate (R04475, EC 2.6.1.17). Catalysed by acetylornithine/N-succinyldiaminopimelate aminotransferase: C2138_04675; N-succinyldiaminopimelate aminotransferase: C2138_03405.
7. N-Succinyl-LL-2,6-diaminoheptanedioate => LL-2,6-Diaminoheptanedioate. N-Succinyl-LL-2,6-diaminoheptanedioate + H2O <=> Succinate + LL-2,6-Diaminoheptanedioate (R02734, EC 3.5.1.18). Catalysed by succinyl-diaminopimelate desuccinylase: C2138_09395.
8. LL-2,6-Diaminoheptanedioate <=> meso-2,6-Diaminoheptanedioate (R02735, EC 5.1.1.7). Catalysed by diaminopimelate epimerase: C2138_04555.
9. meso-2,6-Diaminoheptanedioate => L-Lysine. meso-2,6-Diaminoheptanedioate <=> L-Lysine + CO2 (R00451, EC 4.1.1.20). Catalysed by diaminopimelate decarboxylase: lysA (C2138_03965).

[Histidine biosynthesis, PRPP => histidine (module M00026, complete in this genome)]
1. 5-Phospho-alpha-D-ribose 1-diphosphate => 1-(5-Phospho-D-ribosyl)-ATP. 1-(5-Phospho-D-ribosyl)-ATP + Diphosphate <=> ATP + 5-Phospho-alpha-D-ribose 1-diphosphate (R01071, EC 2.4.2.17). Catalysed by ATP phosphoribosyltransferase: C2138_06670.
2. 1-(5-Phospho-D-ribosyl)-ATP => Phosphoribosyl-AMP. 1-(5-Phospho-D-ribosyl)-ATP + H2O <=> Phosphoribosyl-AMP + Diphosphate (R04035, EC 3.6.1.31). Catalysed by phosphoribosyl-ATP pyrophosphohydrolase: C2138_06675.
3. Phosphoribosyl-AMP => 5-(5-Phospho-D-ribosylaminoformimino)-1-(5-phosphoribosyl)-imidazole-4-carboxamide. Phosphoribosyl-AMP + H2O <=> 5-(5-Phospho-D-ribosylaminoformimino)-1-(5-phosphoribosyl)-imidazole-4-carboxamide (R04037, EC 3.5.4.19). Catalysed by phosphoribosyl-AMP cyclohydrolase: C2138_06660.
4. 5-(5-Phospho-D-ribosylaminoformimino)-1-(5-phosphoribosyl)-imidazole-4-carboxamide <=> N-(5'-Phospho-D-1'-ribulosylformimino)-5-amino-1-(5''-phospho-D-ribosyl)-4-imidazolecarboxamide (R04640, EC 5.3.1.16). Catalysed by phosphoribosyl isomerase A: C2138_04595.
5. N-(5'-Phospho-D-1'-ribulosylformimino)-5-amino-1-(5''-phospho-D-ribosyl)-4-imidazolecarboxamide => D-erythro-1-(Imidazol-4-yl)glycerol 3-phosphate. N-(5'-Phospho-D-1'-ribulosylformimino)-5-amino-1-(5''-phospho-D-ribosyl)-4-imidazolecarboxamide + L-Glutamine <=> D-erythro-1-(Imidazol-4-yl)glycerol 3-phosphate + 1-(5'-Phosphoribosyl)-5-amino-4-imidazolecarboxamide + L-Glutamate (R04558, EC 4.3.2.10). Catalysed by imidazole glycerol-phosphate synthase subunit HisF: C2138_06665; imidazole glycerol-phosphate synthase subunit HisH: C2138_04590.
6. D-erythro-1-(Imidazol-4-yl)glycerol 3-phosphate => 3-(Imidazol-4-yl)-2-oxopropyl phosphate. D-erythro-1-(Imidazol-4-yl)glycerol 3-phosphate <=> 3-(Imidazol-4-yl)-2-oxopropyl phosphate + H2O (R03457, EC 4.2.1.19). Catalysed by imidazoleglycerol-phosphate dehydratase: C2138_04585.
7. 3-(Imidazol-4-yl)-2-oxopropyl phosphate => L-Histidinol phosphate. L-Histidinol phosphate + 2-Oxoglutarate <=> 3-(Imidazol-4-yl)-2-oxopropyl phosphate + L-Glutamate (R03243, EC 2.6.1.9). Catalysed by histidinol-phosphate aminotransferase: C2138_04580, C2138_13405.
8. L-Histidinol phosphate => L-Histidinol. L-Histidinol phosphate + H2O <=> L-Histidinol + Orthophosphate (R03013, EC 3.1.3.15). Catalysed by histidinol-phosphatase: hisN (C2138_03725).
9. L-Histidinol => L-Histidinal. L-Histidinol + NAD+ <=> L-Histidinal + NADH + H+ (R03012, EC 1.1.1.23). Catalysed by histidinol dehydrogenase: hisD (C2138_05865).
10. L-Histidinal => L-Histidine. L-Histidinal + H2O + NAD+ <=> L-Histidine + NADH + H+ (R01163, EC 1.1.1.23). Catalysed by histidinol dehydrogenase: hisD.

[Glycolysis, core module involving three-carbon compounds (module M00002, complete in this genome)]
1. Glycerone phosphate <=> D-Glyceraldehyde 3-phosphate. D-Glyceraldehyde 3-phosphate <=> Glycerone phosphate (R01015, EC 5.3.1.1). Catalysed by triosephosphate isomerase (TIM): C2138_06490.
2. D-Glyceraldehyde 3-phosphate <=> 3-Phospho-D-glyceroyl phosphate. D-Glyceraldehyde 3-phosphate + Orthophosphate + NAD+ <=> 3-Phospho-D-glyceroyl phosphate + NADH + H+ (R01061, EC 1.2.1.12). Catalysed by glyceraldehyde 3-phosphate dehydrogenase (phosphorylating): C2138_05655, gap (C2138_06500).
3. 3-Phospho-D-glyceroyl phosphate <=> 3-Phospho-D-glycerate. ATP + 3-Phospho-D-glycerate <=> ADP + 3-Phospho-D-glyceroyl phosphate (R01512, EC 2.7.2.3). Catalysed by phosphoglycerate kinase: pgk (C2138_06495).
4. 3-Phospho-D-glycerate <=> 2-Phospho-D-glycerate. 2-Phospho-D-glycerate <=> 3-Phospho-D-glycerate (R01518, EC 5.4.2.11). Catalysed by 2,3-bisphosphoglycerate-dependent phosphoglycerate mutase: C2138_01575.
5. 2-Phospho-D-glycerate <=> Phosphoenolpyruvate. 2-Phospho-D-glycerate <=> Phosphoenolpyruvate + H2O (R00658, EC 4.2.1.11). Catalysed by enolase 1/2/3: C2138_09830.
6. Phosphoenolpyruvate => Pyruvate. ATP + Pyruvate <=> ADP + Phosphoenolpyruvate (R00200, EC 2.7.1.40). Catalysed by pyruvate kinase: pyk (C2138_06610).

[Threonine biosynthesis, aspartate => homoserine => threonine (module M00018, complete in this genome)]
1. L-Aspartate => 4-Phospho-L-aspartate. Reaction R00480 (C2138_10410), as in step 1 of module M00016.
2. 4-Phospho-L-aspartate => L-Aspartate 4-semialdehyde. Reaction R02291 (C2138_10405), as in step 2 of module M00016.
3. L-Aspartate 4-semialdehyde => L-Homoserine. L-Homoserine + NAD+ <=> L-Aspartate 4-semialdehyde + NADH + H+ (R01773, EC 1.1.1.3). Catalysed by homoserine dehydrogenase: C2138_03970. Alternatively: L-Homoserine + NADP+ <=> L-Aspartate 4-semialdehyde + NADPH + H+ (R01775, EC 1.1.1.3). Catalysed by homoserine dehydrogenase: C2138_03970.
4. L-Homoserine => O-Phospho-L-homoserine. ATP + L-Homoserine <=> ADP + O-Phospho-L-homoserine (R01771, EC 2.7.1.39). Catalysed by homoserine kinase: C2138_03980.
5. O-Phospho-L-homoserine => L-Threonine. O-Phospho-L-homoserine + H2O <=> L-Threonine + Orthophosphate (R01466, EC 4.2.3.1). Catalysed by threonine synthase: C2138_03975, C2138_04215.

[Ornithine biosynthesis, glutamate => ornithine (module M00028, complete in this genome)]
1. L-Glutamate => N-Acetyl-L-glutamate. Acetyl-CoA + L-Glutamate <=> CoA + N-Acetyl-L-glutamate (R00259, EC 2.3.1.1). Catalysed by amino-acid N-acetyltransferase: C2138_11385; glutamate N-acetyltransferase / amino-acid N-acetyltransferase: C2138_04665.
2. N-Acetyl-L-glutamate => N-Acetyl-L-glutamate 5-phosphate. ATP + N-Acetyl-L-glutamate <=> ADP + N-Acetyl-L-glutamate 5-phosphate (R02649, EC 2.7.2.8). Catalysed by acetylglutamate kinase: argB (C2138_04670).
3. N-Acetyl-L-glutamate 5-phosphate => N-Acetyl-L-glutamate 5-semialdehyde. N-Acetyl-L-glutamate 5-semialdehyde + Orthophosphate + NADP+ <=> N-Acetyl-L-glutamate 5-phosphate + NADPH + H+ (R03443, EC 1.2.1.38). Catalysed by N-acetyl-gamma-glutamyl-phosphate reductase: C2138_04660.
4. N-Acetyl-L-glutamate 5-semialdehyde => N-Acetylornithine. N-Acetylornithine + 2-Oxoglutarate <=> N-Acetyl-L-glutamate 5-semialdehyde + L-Glutamate (R02283, EC 2.6.1.11). Catalysed by acetylornithine/N-succinyldiaminopimelate aminotransferase: C2138_04675.
5. N-Acetylornithine => L-Ornithine. N-Acetylornithine + L-Glutamate <=> L-Ornithine + N-Acetyl-L-glutamate (R02282, EC 2.3.1.35). Catalysed by glutamate N-acetyltransferase / amino-acid N-acetyltransferase: C2138_04665.

[Pentose phosphate pathway, non-oxidative phase, fructose-6P => ribose-5P (module M00007, complete in this genome)]
1. D-Fructose 6-phosphate + D-Glyceraldehyde 3-phosphate <=> D-Erythrose 4-phosphate + D-Xylulose 5-phosphate (R01067, EC 2.2.1.1). Catalysed by transketolase: C2138_06450.
2. D-Erythrose 4-phosphate + D-Fructose 6-phosphate <=> Sedoheptulose 7-phosphate + D-Glyceraldehyde 3-phosphate. Sedoheptulose 7-phosphate + D-Glyceraldehyde 3-phosphate <=> D-Erythrose 4-phosphate + D-Fructose 6-phosphate (R08575, EC 2.2.1.2). Catalysed by transaldolase: tal (C2138_06455).
3. Sedoheptulose 7-phosphate + D-Glyceraldehyde 3-phosphate <=> D-Ribose 5-phosphate + D-Xylulose 5-phosphate (R01641, EC 2.2.1.1). Catalysed by transketolase: C2138_06450.
4. D-Xylulose 5-phosphate <=> D-Ribulose 5-phosphate. D-Ribulose 5-phosphate <=> D-Xylulose 5-phosphate (R01529, EC 5.1.3.1). Catalysed by ribulose-phosphate 3-epimerase: rpe (C2138_06695).
5. D-Ribulose 5-phosphate <=> D-Ribose 5-phosphate. D-Ribose 5-phosphate <=> D-Ribulose 5-phosphate (R01056, EC 5.3.1.6). Catalysed by ribose 5-phosphate isomerase B: C2138_08055.

[Formaldehyde assimilation, ribulose monophosphate pathway (module M00345, complete in this genome)]
1. D-Ribulose 5-phosphate + Formaldehyde <=> D-arabino-Hex-3-ulose 6-phosphate (R05338, EC 4.1.2.43). Catalysed by 3-hexulose-6-phosphate synthase: C2138_08145.
2. D-arabino-Hex-3-ulose 6-phosphate <=> D-Fructose 6-phosphate (R05339, EC 5.3.1.27). Catalysed by 6-phospho-3-hexuloisomerase: hxlB (C2138_08150).
3. D-Fructose 6-phosphate <=> D-Fructose 1,6-bisphosphate. ATP + D-Fructose 6-phosphate <=> ADP + D-Fructose 1,6-bisphosphate (R00756, EC 2.7.1.11). Catalysed by ATP-dependent phosphofructokinase / diphosphate-dependent phosphofructokinase: C2138_00265.
4. D-Fructose 1,6-bisphosphate <=> D-Glyceraldehyde 3-phosphate. D-Fructose 1,6-bisphosphate <=> Glycerone phosphate + D-Glyceraldehyde 3-phosphate (R01068, EC 4.1.2.13). Catalysed by fructose-bisphosphate aldolase, class II: C2138_09655.

[Serine biosynthesis, glycerate-3P => serine (module M00020, complete in this genome)]
1. 3-Phospho-D-glycerate <=> 3-Phosphonooxypyruvate. 3-Phospho-D-glycerate + NAD+ <=> 3-Phosphonooxypyruvate + NADH + H+ (R01513, EC 1.1.1.95). Catalysed by D-3-phosphoglycerate dehydrogenase / 2-oxoglutarate reductase: C2138_09250.
2. 3-Phosphonooxypyruvate <=> O-Phospho-L-serine. O-Phospho-L-serine + 2-Oxoglutarate <=> 3-Phosphonooxypyruvate + L-Glutamate (R04173, EC 2.6.1.52). Catalysed by phosphoserine aminotransferase: C2138_01745.
3. O-Phospho-L-serine => L-Serine. O-Phospho-L-serine + H2O <=> L-Serine + Orthophosphate (R00582, EC 3.1.3.3). Catalysed by phosphoserine phosphatase: serB (C2138_06380).

[Citrate cycle, first carbon oxidation, oxaloacetate => 2-oxoglutarate (module M00010, complete in this genome)]
1. Oxaloacetate + Acetyl-CoA => Citrate. Citrate + CoA <=> Acetyl-CoA + H2O + Oxaloacetate (R00351, EC 2.3.3.1, 2.3.3.5). Catalysed by citrate synthase: C2138_09405; 2-methylcitrate synthase: C2138_10065.
2. Citrate => Isocitrate. Citrate <=> cis-Aconitate + H2O (R01325, EC 4.2.1.3). Catalysed by aconitate hydratase: acnA (C2138_07015). Then: Isocitrate <=> cis-Aconitate + H2O (R01900, EC 4.2.1.3). Catalysed by aconitate hydratase: acnA. Alternatively: Citrate <=> Isocitrate (R01324, EC 4.2.1.3). Catalysed by aconitate hydratase: acnA.
3. Isocitrate => 2-Oxoglutarate. Isocitrate + NADP+ <=> Oxalosuccinate + NADPH + H+ (R01899, EC 1.1.1.42). Catalysed by isocitrate dehydrogenase: C2138_01345. Then: Oxalosuccinate <=> 2-Oxoglutarate + CO2 (R00268, EC 1.1.1.42). Catalysed by isocitrate dehydrogenase: C2138_01345. Alternatively: Isocitrate + NADP+ <=> 2-Oxoglutarate + CO2 + NADPH + H+ (R00267, EC 1.1.1.42). Catalysed by isocitrate dehydrogenase: C2138_01345.

[Proline biosynthesis, glutamate => proline (module M00015, complete in this genome)]
1. L-Glutamate => L-Glutamyl 5-phosphate. ATP + L-Glutamate <=> ADP + L-Glutamyl 5-phosphate (R00239, EC 2.7.2.11). Catalysed by glutamate 5-kinase: proB (C2138_07800).
2. L-Glutamyl 5-phosphate => L-Glutamate 5-semialdehyde. L-Glutamate 5-semialdehyde + Orthophosphate + NADP+ <=> L-Glutamyl 5-phosphate + NADPH + H+ (R03313, EC 1.2.1.41). Catalysed by glutamate-5-semialdehyde dehydrogenase: C2138_07795.
3. L-Glutamate 5-semialdehyde => (S)-1-Pyrroline-5-carboxylate. L-Glutamate 5-semialdehyde <=> (S)-1-Pyrroline-5-carboxylate + H2O (R03314). Non-enzymatic.
4. (S)-1-Pyrroline-5-carboxylate => L-Proline. L-Proline + NADP+ <=> (S)-1-Pyrroline-5-carboxylate + NADPH + H+ (R01251, EC 1.5.1.2). Catalysed by pyrroline-5-carboxylate reductase: proC (C2138_00600).

[Arginine biosynthesis, ornithine => arginine (module M00844, complete in this genome)]
1. Carbamoyl phosphate + L-Ornithine => L-Citrulline. Carbamoyl phosphate + L-Ornithine <=> Orthophosphate + L-Citrulline (R01398, EC 2.1.3.3). Catalysed by ornithine carbamoyltransferase: argF (C2138_04680).
2. L-Citrulline + L-Aspartate => N-(L-Arginino)succinate. ATP + L-Citrulline + L-Aspartate <=> AMP + Diphosphate + N-(L-Arginino)succinate (R01954, EC 6.3.4.5). Catalysed by argininosuccinate synthase: C2138_12390.
3. N-(L-Arginino)succinate => L-Arginine + Fumarate. N-(L-Arginino)succinate <=> Fumarate + L-Arginine (R01086, EC 4.3.2.1). Catalysed by argininosuccinate lyase: argH (C2138_04685).

[Cysteine biosynthesis, serine => cysteine (module M00021, complete in this genome)]
1. L-Serine => O-Acetyl-L-serine. L-Serine + Acetyl-CoA <=> O-Acetyl-L-serine + CoA (R00586, EC 2.3.1.30). Catalysed by serine O-acetyltransferase: cysE (C2138_11780).
2. O-Acetyl-L-serine + Hydrogen sulfide => L-Cysteine. O-Acetyl-L-serine + Hydrogen sulfide <=> L-Cysteine + Acetate (R00897, EC 2.5.1.47). Catalysed by cysteine synthase: cysK (C2138_11785).

[Methionine biosynthesis, aspartate => homoserine => methionine (module M00017, partly present)]
1. L-Aspartate => 4-Phospho-L-aspartate. Reaction R00480 (C2138_10410), as in step 1 of module M00016.
2. 4-Phospho-L-aspartate => L-Aspartate 4-semialdehyde. Reaction R02291 (C2138_10405), as in step 2 of module M00016.
3. L-Aspartate 4-semialdehyde => L-Homoserine. Reaction R01773 (C2138_03970), as in step 3 of module M00018. Alternatively: Reaction R01775 (C2138_03970), as in step 3 of module M00018.
4. L-Homoserine => O-Succinyl-L-homoserine. Succinyl-CoA + L-Homoserine <=> CoA + O-Succinyl-L-homoserine (R01777, EC 2.3.1.46). Catalysed by homoserine O-acetyltransferase/O-succinyltransferase: C2138_03805.
5. O-Succinyl-L-homoserine => L-Cystathionine. O-Succinyl-L-homoserine + L-Cysteine <=> L-Cystathionine + Succinate (R03260, EC 2.5.1.48). Catalysed by cystathionine gamma-synthase: C2138_10600.
6. From the product of step 3: L-Homoserine => O-Phospho-L-homoserine. Reaction R01771 (C2138_03980), as in step 4 of module M00018.
7. O-Phospho-L-homoserine => L-Cystathionine. Reaction R13363. No gene is listed for this step.
8. L-Cystathionine => L-Homocysteine. L-Cystathionine + H2O <=> L-Homocysteine + Ammonia + Pyruvate (R01286, EC 4.4.1.13). Catalysed by cysteine-S-conjugate beta-lyase: C2138_07880.
9. L-Homocysteine => L-Methionine. Reaction R00946 or R04405. No gene is listed for this step.

[Shikimate pathway, phosphoenolpyruvate + erythrose-4P => chorismate (module M00022, partly present)]
1. Phosphoenolpyruvate + D-Erythrose 4-phosphate => 2-Dehydro-3-deoxy-D-arabino-heptonate 7-phosphate. Phosphoenolpyruvate + D-Erythrose 4-phosphate + H2O <=> 2-Dehydro-3-deoxy-D-arabino-heptonate 7-phosphate + Orthophosphate (R01826, EC 2.5.1.54). Catalysed by 3-deoxy-7-phosphoheptulonate synthase: C2138_05730.
2. 2-Dehydro-3-deoxy-D-arabino-heptonate 7-phosphate => 3-Dehydroquinate. 2-Dehydro-3-deoxy-D-arabino-heptonate 7-phosphate <=> 3-Dehydroquinate + Orthophosphate (R03083, EC 4.2.3.4). Catalysed by 3-dehydroquinate synthase: C2138_06795.
3. 3-Dehydroquinate => 3-Dehydroshikimate. 3-Dehydroquinate <=> 3-Dehydroshikimate + H2O (R03084, EC 4.2.1.10). Catalysed by 3-dehydroquinate dehydratase II: aroQ (C2138_00130), C2138_05130.
4. 3-Dehydroshikimate => Shikimate. Reaction R02413. No gene is listed for this step.
5. Shikimate => Shikimate 3-phosphate. ATP + Shikimate <=> ADP + Shikimate 3-phosphate (R02412, EC 2.7.1.71). Catalysed by shikimate kinase: C2138_06800.
6. Shikimate 3-phosphate => 5-O-(1-Carboxyvinyl)-3-phosphoshikimate. Phosphoenolpyruvate + Shikimate 3-phosphate <=> Orthophosphate + 5-O-(1-Carboxyvinyl)-3-phosphoshikimate (R03460, EC 2.5.1.19). Catalysed by 3-phosphoshikimate 1-carboxyvinyltransferase: aroA (C2138_03735).
7. 5-O-(1-Carboxyvinyl)-3-phosphoshikimate => Chorismate. 5-O-(1-Carboxyvinyl)-3-phosphoshikimate <=> Chorismate + Orthophosphate (R01714, EC 4.2.3.5). Catalysed by chorismate synthase: aroC (C2138_06805).

[Tryptophan biosynthesis, chorismate => tryptophan (module M00023, partly present)]
1. Chorismate => Anthranilate. Chorismate + Ammonia <=> Anthranilate + Pyruvate + H2O (R00985, EC 4.1.3.27). Catalysed by anthranilate synthase component I: C2138_06655. Alternatively: Chorismate + L-Glutamine <=> Anthranilate + Pyruvate + L-Glutamate (R00986, EC 4.1.3.27). Catalysed by anthranilate synthase component I: C2138_06655.
2. Anthranilate => N-(5-Phospho-D-ribosyl)anthranilate. Reaction R01073. No gene is listed for this step.
3. N-(5-Phospho-D-ribosyl)anthranilate <=> 1-(2-Carboxyphenylamino)-1-deoxy-D-ribulose 5-phosphate (R03509, EC 5.3.1.24). Catalysed by phosphoribosylanthranilate isomerase: C2138_01420; phosphoribosyl isomerase A: C2138_04595.
4. 1-(2-Carboxyphenylamino)-1-deoxy-D-ribulose 5-phosphate => Indoleglycerol phosphate. 1-(2-Carboxyphenylamino)-1-deoxy-D-ribulose 5-phosphate <=> Indoleglycerol phosphate + CO2 + H2O (R03508, EC 4.1.1.48). Catalysed by indole-3-glycerol phosphate synthase: C2138_06640.
5. Indoleglycerol phosphate => L-Tryptophan. L-Serine + Indoleglycerol phosphate <=> L-Tryptophan + D-Glyceraldehyde 3-phosphate + H2O (R02722, EC 4.2.1.20). Catalysed by tryptophan synthase alpha chain: C2138_06630; tryptophan synthase beta chain: trpB (C2138_06635).

[Phenylalanine biosynthesis, chorismate => phenylpyruvate => phenylalanine (module M00024, partly present)]
1. Chorismate <=> Prephenate (R01715, EC 5.4.99.5). Catalysed by chorismate mutase: C2138_12220.
2. Prephenate => Phenylpyruvate. Prephenate <=> Phenylpyruvate + H2O + CO2 (R01373, EC 4.2.1.51). Catalysed by prephenate dehydratase: C2138_00420.
3. Phenylpyruvate => L-Phenylalanine. L-Phenylalanine + 2-Oxoglutarate <=> Phenylpyruvate + L-Glutamate (R00694, EC 2.6.1.1, 2.6.1.9). Catalysed by aspartate aminotransferase: C2138_10715; histidinol-phosphate aminotransferase: C2138_04580, C2138_13405.

[Tyrosine biosynthesis, chorismate => HPP => tyrosine (module M00025, partly present)]
1. Chorismate => Prephenate. Reaction R01715 (C2138_12220), as in step 1 of module M00024.
2. Prephenate => 3-(4-Hydroxyphenyl)pyruvate. Prephenate + NAD+ <=> 3-(4-Hydroxyphenyl)pyruvate + CO2 + NADH + H+ (R01728, EC 1.3.1.12). Catalysed by prephenate dehydrogenase: C2138_04830.
3. 3-(4-Hydroxyphenyl)pyruvate => L-Tyrosine. L-Tyrosine + 2-Oxoglutarate <=> 3-(4-Hydroxyphenyl)pyruvate + L-Glutamate (R00734, EC 2.6.1.1, 2.6.1.9). Catalysed by aspartate aminotransferase: C2138_10715; histidinol-phosphate aminotransferase: C2138_04580, C2138_13405.

[Isoleucine biosynthesis, pyruvate => 2-oxobutanoate (module M00535, partly present)]
1. Pyruvate => (R)-2-Methylmalate. Reaction R07399. No gene is listed for this step.
2. (R)-2-Methylmalate => 2-Methylmaleate. (R)-2-Methylmalate <=> 2-Methylmaleate + H2O (R03896, EC 4.2.1.35). Catalysed by 3-isopropylmalate/(R)-2-methylmalate dehydratase large subunit: leuC (C2138_08980); 3-isopropylmalate/(R)-2-methylmalate dehydratase small subunit: leuD (C2138_08975).
3. 2-Methylmaleate => D-erythro-3-Methylmalate. 2-Methylmaleate + H2O <=> D-erythro-3-Methylmalate (R03898, EC 4.2.1.35). Catalysed by 3-isopropylmalate/(R)-2-methylmalate dehydratase large subunit: leuC; 3-isopropylmalate/(R)-2-methylmalate dehydratase small subunit: leuD.
4. D-erythro-3-Methylmalate => 2-Oxobutanoate. 2-Oxobutanoate + CO2 + NADH + H+ <=> D-erythro-3-Methylmalate + NAD+ (R00994, EC 1.1.1.85). Catalysed by 3-isopropylmalate dehydrogenase: C2138_09220.

[Further reactions]
* L-Threonine => 2-Oxobutanoate. L-Threonine <=> 2-Oxobutanoate + Ammonia (R00996, EC 4.3.1.19). Catalysed by threonine dehydratase: C2138_09740.
* L-Methionine => S-Adenosyl-L-methionine. Orthophosphate + Diphosphate + S-Adenosyl-L-methionine <=> ATP + L-Methionine + H2O (R00177, EC 2.5.1.6). Catalysed by S-adenosylmethionine synthetase: C2138_06715.
* L-Arginine => L-Ornithine + Urea. L-Arginine + H2O <=> L-Ornithine + Urea (R00551, EC 3.5.3.1). Catalysed by arginase: C2138_03885.
* L-Arogenate => L-Phenylalanine. L-Arogenate <=> L-Phenylalanine + H2O + CO2 (R00691, EC 4.2.1.51). Catalysed by prephenate dehydratase: C2138_00420.
* L-Serine + L-Homocysteine => L-Cystathionine. L-Serine + L-Homocysteine <=> L-Cystathionine + H2O (R01290, EC 4.2.1.22). Catalysed by cystathionine beta-synthase: C2138_10605.
* D-Ribose 5-phosphate => 5-Phospho-alpha-D-ribose 1-diphosphate. ATP + D-Ribose 5-phosphate <=> AMP + 5-Phospho-alpha-D-ribose 1-diphosphate (R01049, EC 2.7.6.1). Catalysed by ribose-phosphate pyrophosphokinase: C2138_09905.
* Pyruvate => Oxaloacetate. ATP + Pyruvate + HCO3- <=> ADP + Orthophosphate + Oxaloacetate (R00344, EC 6.4.1.1). Catalysed by pyruvate carboxylase: C2138_05700.
* 3-Methyl-2-oxobutanoic acid => alpha-Isopropylmalate. alpha-Isopropylmalate + CoA <=> Acetyl-CoA + 3-Methyl-2-oxobutanoic acid + H2O (R01213, EC 2.3.3.13). Catalysed by 2-isopropylmalate synthase: leuA (C2138_07475).
* alpha-Isopropylmalate => (2R,3S)-3-Isopropylmalate. (2R,3S)-3-Isopropylmalate <=> alpha-Isopropylmalate (R10170, EC 4.2.1.33). Catalysed by 3-isopropylmalate/(R)-2-methylmalate dehydratase large subunit: leuC; 3-isopropylmalate/(R)-2-methylmalate dehydratase small subunit: leuD.
* (2R,3S)-3-Isopropylmalate => 4-Methyl-2-oxopentanoate. (2R,3S)-3-Isopropylmalate + NAD+ <=> 4-Methyl-2-oxopentanoate + CO2 + NADH + H+ (R10052, EC 1.1.1.85). Catalysed by 3-isopropylmalate dehydrogenase: C2138_09220.
* L-Aspartate <=> Oxaloacetate. L-Aspartate + 2-Oxoglutarate <=> Oxaloacetate + L-Glutamate (R00355, EC 2.6.1.1). Catalysed by aspartate aminotransferase: C2138_10715.
* L-Aspartate => L-Asparagine. ATP + L-Aspartate + L-Glutamine + H2O <=> AMP + Diphosphate + L-Asparagine + L-Glutamate (R00578, EC 6.3.5.4). Catalysed by asparagine synthase (glutamine-hydrolysing): asnB (C2138_11825).
* L-Glutamate => L-Glutamine. ATP + L-Glutamate + Ammonia <=> ADP + Orthophosphate + L-Glutamine (R00253, EC 6.3.1.2). Catalysed by glutamine synthetase: C2138_02795, glnA (C2138_07135), glnA (C2138_07145), C2138_07410.
* L-Glutamine => L-Glutamate. 2 L-Glutamate + NADP+ <=> L-Glutamine + 2-Oxoglutarate + NADPH + H+ (R00114, EC 1.4.1.13). Catalysed by glutamate synthase (NADPH) large chain: C2138_06620; glutamate synthase (NADPH) small chain: gltD (C2138_06615).
* L-Threonine <=> Glycine. L-Threonine <=> Glycine + Acetaldehyde (R00751, EC 4.1.2.48). Catalysed by threonine aldolase: C2138_12625.
* Glycine <=> L-Serine. 5,10-Methylenetetrahydrofolate + Glycine + H2O <=> Tetrahydrofolate + L-Serine (R00945, EC 2.1.2.1). Catalysed by glycine hydroxymethyltransferase: C2138_01405.
* L-Serine => Pyruvate. L-Serine <=> Pyruvate + Ammonia (R00220, EC 4.3.1.19). Catalysed by threonine dehydratase: C2138_09740.
* (S)-1-Pyrroline-5-carboxylate => L-Proline. L-Proline + NAD+ <=> (S)-1-Pyrroline-5-carboxylate + NADH + H+ (R01248, EC 1.5.1.2). Catalysed by pyrroline-5-carboxylate reductase: proC.
* O-Phospho-L-serine => L-Cysteine. O-Phospho-L-serine + Hydrogen sulfide <=> L-Cysteine + Orthophosphate (R07274, EC 2.5.1.47). Catalysed by cysteine synthase: cysK.
* L-Histidinol => L-Histidine. L-Histidinol + 2 NAD+ + H2O <=> L-Histidine + 2 NADH + 2 H+ (R01158, EC 1.1.1.23). Catalysed by histidinol dehydrogenase: hisD.
* L-Leucine <=> 4-Methyl-2-oxopentanoate. L-Leucine + 2-Oxoglutarate <=> 4-Methyl-2-oxopentanoate + L-Glutamate (R01090, EC 2.6.1.42). Catalysed by branched-chain amino acid aminotransferase: C2138_09215.

[Modules complete in this genome]
* Valine/isoleucine biosynthesis, pyruvate => valine / 2-oxobutanoate => isoleucine (M00019)
* Serine biosynthesis, glycerate-3P => serine (M00020)
* Cysteine biosynthesis, serine => cysteine (M00021)
* Histidine biosynthesis, PRPP => histidine (M00026)
* Ornithine biosynthesis, glutamate => ornithine (M00028)
* Formaldehyde assimilation, ribulose monophosphate pathway (M00345)
* Citrate cycle, first carbon oxidation, oxaloacetate => 2-oxoglutarate (M00010)
* Glycolysis, core module involving three-carbon compounds (M00002)
* PRPP biosynthesis, ribose-5P => PRPP (M00005)
* Pentose phosphate pathway, non-oxidative phase, fructose-6P => ribose-5P (M00007)
* Proline biosynthesis, glutamate => proline (M00015)
* Lysine biosynthesis, succinyl-DAP pathway, aspartate => lysine (M00016)
* Threonine biosynthesis, aspartate => homoserine => threonine (M00018)
* Isoleucine biosynthesis, threonine => 2-oxobutanoate => isoleucine (M00570)
* Leucine biosynthesis, 2-oxoisovalerate => 2-oxoisocaproate (M00432)
* Arginine biosynthesis, ornithine => arginine (M00844)
